Citric Acid Cycle in an organism or community that the file does not name
Subsystem of YK0002 (franciscozorrilla/melanie_screen_GEMs), a genome-scale metabolic model of an organism or community that the file does not name. It holds 6 reactions and 9 genes.
The model file names no subsystems; reactions are grouped by the subsystem or pathway that their identifiers have in BiGG, VMH, KEGG or MetaCyc, so a group may be only a fragment of its pathway.

1. 2-Oxogluterate dehydrogenase (AKGDH), EC 2.3.1.61
   2-Oxoglutarate + CoA + NAD+ → CO2 + NADH + Succinyl-CoA  (cytosol)
   Genes: NZ_CP030105_1_1486

2. Citrate lyase (CITL), EC 4.1.3.6
   Citrate → Acetate + Oxaloacetate  (cytosol)
   Genes: NZ_CP030105_1_548 or (NZ_CP030105_1_546 and NZ_CP030105_1_548) or (NZ_CP030105_1_548 and NZ_CP030105_1_552) or (NZ_CP030105_1_546 and NZ_CP030105_1_547 and NZ_CP030105_1_548) or (NZ_CP030105_1_546 and NZ_CP030105_1_548 and NZ_CP030105_1_552)

3. Malate dehydrogenase (MDH), EC 1.1.1.37
   L-Malate + NAD+ ⇌ H+ + NADH + Oxaloacetate  (cytosol)
   Genes: NZ_CP030105_1_1661 or NZ_CP030105_1_2245

4. Fumarate reductase (FRD2)
   Fumarate + Menaquinol 8 → Menaquinone 8 + Succinate  (cytosol)
   Genes: NZ_CP030105_1_2505

5. Fumarase (FUM), EC 4.2.1.2
   Fumarate + H2O ⇌ L-Malate  (cytosol)
   Genes: NZ_CP030105_1_550

6. Succinate dehydrogenase (SUCD1), EC 1.3.5.1
   FADH2 + Fumarate → FAD + Succinate  (cytosol)

Genes: NZ_CP030105_1_1486, NZ_CP030105_1_548, NZ_CP030105_1_546, NZ_CP030105_1_552, NZ_CP030105_1_547, NZ_CP030105_1_2505, NZ_CP030105_1_550, NZ_CP030105_1_1661, NZ_CP030105_1_2245